L-tyrosine biosynthesis I in an organism or community that the file does not name
Subsystem of 2775506928_genes (wtscott31/megasphaera-mjr8396c-gem), a genome-scale metabolic model of an organism or community that the file does not name. It holds 12 reactions and 4 genes.

1. methionine aminotransferase (rxn11208_c0), EC 2.6.1.1, 2.6.1.57, 2.6.1.5, 2.6.1.27
   L-Tyrosine + 4-methylthio 2-oxobutyrate ⇌ L-Methionine + p-hydroxyphenylpyruvate  (cytosol)
   Genes: 2776382595 or 2776382817 or 2776382895 or 2776383065

2. 2-keto-4-methylthiobutyrate transamination (rxn05108_c0), EC 2.6.1.1, 2.6.1.57, 2.6.1.27
   L-Glutamate + 4-methylthio 2-oxobutyrate ⇌ 2-Oxoglutarate + L-Methionine  (cytosol)
   Genes: 2776382595 or 2776382817 or 2776382895 or 2776383065

3. L-Aspartate:2-oxoglutarate aminotransferase (rxn00260_c0), EC 2.6.1.1, 2.6.1.57, 2.6.1.27
   2-Oxoglutarate + L-Aspartate ⇌ L-Glutamate + Oxaloacetate  (cytosol)
   Genes: 2776382595 or 2776382817 or 2776382895 or 2776383065

4. L-Tryptophan:2-oxoglutarate aminotransferase (rxn00483_c0), EC 2.6.1.1, 2.6.1.57, 2.6.1.27
   2-Oxoglutarate + L-Tryptophan ⇌ L-Glutamate + Indolepyruvate  (cytosol)
   Genes: 2776382595 or 2776382817 or 2776382895 or 2776383065

5. L-Phenylalanine:2-oxoglutarate aminotransferase (rxn00493_c0), EC 2.6.1.1, 2.6.1.57, 2.6.1.27
   2-Oxoglutarate + L-Phenylalanine ⇌ L-Glutamate + Phenylpyruvate  (cytosol)
   Genes: 2776382595 or 2776382817 or 2776382895 or 2776383065

6. L-Tyrosine:2-oxoglutarate aminotransferase (rxn00527_c0), EC 2.6.1.1, 2.6.1.57, 2.6.1.27
   2-Oxoglutarate + L-Tyrosine ⇌ L-Glutamate + p-hydroxyphenylpyruvate  (cytosol)
   Genes: 2776382595 or 2776382817 or 2776382895 or 2776383065

7. L-Cysteine:2-oxoglutarate aminotransferase (rxn00647_c0), EC 2.6.1.1, 2.6.1.57, 2.6.1.27
   2-Oxoglutarate + L-Cysteine ⇌ L-Glutamate + Mercaptopyruvate  (cytosol)
   Genes: 2776382595 or 2776382817 or 2776382895 or 2776383065

8. L-Cysteate:2-oxoglutarate aminotransferase (rxn01757_c0), EC 2.6.1.1, 2.6.1.57, 2.6.1.27
   2-Oxoglutarate + L-Cysteate ⇌ L-Glutamate + 3-Sulfopyruvate  (cytosol)
   Genes: 2776382595 or 2776382817 or 2776382895 or 2776383065

9. 3-Sulfino-L-alanine:2-oxoglutarate aminotransferase (rxn01906_c0), EC 2.6.1.1, 2.6.1.57, 2.6.1.27
   2-Oxoglutarate + 3-Sulfinoalanine ⇌ L-Glutamate + 3-Sulfinopyruvate  (cytosol)
   Genes: 2776382595 or 2776382817 or 2776382895 or 2776383065

10. 5-Hydroxy-L-tryptophan:2-oxoglutarate aminotransferase (rxn01947_c0), EC 2.6.1.1, 2.6.1.57, 2.6.1.27
   2-Oxoglutarate + 5-Hydroxy-L-tryptophan ⇌ L-Glutamate + 5-Hydroxyindolepyruvate  (cytosol)
   Genes: 2776382595 or 2776382817 or 2776382895 or 2776383065

11. L-erythro-4-Hydroxyglutamate:2-oxoglutarate aminotransferase (rxn15507_c0), EC 2.6.1.1, 2.6.1.57, 2.6.1.27
   2-Oxoglutarate + (2S,4R)-2-amino-4-hydroxypentanedioate ⇌ L-Glutamate + (2R)-2-hydroxy-4-oxopentanedioate  (cytosol)
   Genes: 2776382595 or 2776382817 or 2776382895 or 2776383065

12. L-arogenate:2-oxoglutarate aminotransferase (rxn01270_c0), EC 2.6.1.1, 2.6.1.57, 2.6.1.27
   Oxaloacetate + Pretyrosine ⇌ L-Aspartate + Prephenate  (cytosol)
   Genes: 2776382595 or 2776382817 or 2776382895 or 2776383065

Genes: 2776382595, 2776382817, 2776382895, 2776383065